Pyrimidine synthesis in Paenibacillus lactis 154
Subsystem of AGORA 1.03 Paenibacillus lactis 154, a genome-scale metabolic model of Paenibacillus lactis 154. It holds 25 reactions and 16 genes.

reaction | equation | compartment | EC | gene rule | PMID
CBPS: Carbamoyl-Phosphate Synthase (Glutamine-Hydrolysing) | 2 ATP + L-glutamine + H2O + Bicarbonate -> 2 ADP + Carbamoyl phosphate + L-glutamate(1-) + 2 H+ + phosphate | cytosol | 6.3.5.5 | 743719.3.peg.2351 or 743719.3.peg.2352 | -
ASPCT: aspartate carbamoyltransferase | L-aspartate(1-) + Carbamoyl phosphate -> N-Carbamoyl-L-aspartate + H+ + phosphate | cytosol | 2.1.3.2 | 743719.3.peg.2349 | -
DHORTS: Dihydroorotase | (S)-dihydroorotate + H2O <-> N-Carbamoyl-L-aspartate + H+ | cytosol | 3.5.2.3 | 743719.3.peg.2350 | -
CTPS2: CTP Synthase (Glutamine) | ATP + L-glutamine + H2O + UTP -> ADP + CTP + L-glutamate(1-) + 2 H+ + phosphate | cytosol | 6.3.4.2 | 743719.3.peg.6087 | -
DHORD2: dihydoorotic acid dehydrogenase (quinone8) | (S)-dihydroorotate + Ubiquinone-8 -> Orotate + Ubiquinol-8 | cytosol | - | g.27495.CDS.223 | -
OROTPT: Orotidine-5-phosphate pyrophosphate phosphoribosyltransferase | Orotate + 5-Phospho-alpha-D-ribose 1-diphosphate -> Orotidine 5-phosphate + Diphosphate | cytosol | - | 743719.3.peg.2354 | -
OMPDC: Orotidine-5-Phosphate Decarboxylase | H+ + Orotidine 5-phosphate -> CO2 + UMP | cytosol | 4.1.1.23 | 743719.3.peg.2353 | -
DHORD5: dihydroorotic acid (menaquinone-8) | (S)-dihydroorotate + Menaquinone 8 -> Menaquinol 8 + Orotate | cytosol | - | g.27495.CDS.223 | -
DHORDfum: Fumarate dependent DHORD | (S)-dihydroorotate + Fumarate -> Orotate + Succinate | cytosol | 1.3.98.1 | 743719.3.peg.565 | -
TMDK2: thymidine kinase GTPThymidine | GTP + Thymidine -> dTMP + GDP + H+ | cytosol | - | - | -
URIK1: Uridine Kinase (ATP:Uridine) | ATP + Uridine -> ADP + H+ + UMP | cytosol | 2.7.1.213, 2.7.1.48 | g.27495.CDS.3043 | -
URIK10: cytidine kinase (dCTP:Cytidine) | Cytidine + dCTP -> CMP + dCDP + H+ | cytosol | - | g.27495.CDS.3043 | -
URIK11: cytidine kinase (dUTP:Cytidine) | Cytidine + dUTP -> CMP + dUDP + H+ | cytosol | - | g.27495.CDS.3043 | -
URIK12: cytidine kinase (dATP:Cytidine) | Cytidine + dATP -> CMP + dADP + H+ | cytosol | - | g.27495.CDS.3043 | -
URIK13: cytidine kinase (dGTP:Cytidine) | Cytidine + dGTP -> CMP + dGDP + H+ | cytosol | - | g.27495.CDS.3043 | -
URIK14: cytidine kinase (dTTP:Cytidine) | Cytidine + dTTP -> CMP + dTDP + H+ | cytosol | - | g.27495.CDS.3043 | -
URIK2: uridine kinase (GTP:Uridine) | GTP + Uridine -> GDP + H+ + UMP | cytosol | 2.7.1.48 | g.27495.CDS.3043 | -
URIK3: Urik3 | ITP(3-) + Uridine -> H+ + IDP(3-) + UMP | cytosol | 2.7.1.48 | g.27495.CDS.3043 | -
URIK4: uridine kinase (UTP:Uridine) | Uridine + UTP -> H+ + UDP + UMP | cytosol | - | g.27495.CDS.3043 | -
URIK5: uridine kinase (dCTP:Uridine) | dCTP + Uridine -> dCDP + H+ + UMP | cytosol | - | g.27495.CDS.3043 | -
URIK6: uridine kinase (dUTP:Uridine) | dUTP + Uridine -> dUDP + H+ + UMP | cytosol | - | g.27495.CDS.3043 | -
URIK7: uridine kinase (dATP:Uridine) | dATP + Uridine -> dADP + H+ + UMP | cytosol | - | g.27495.CDS.3043 | -
URIK8: uridine kinase (dGTP:Uridine) | dGTP + Uridine -> dGDP + H+ + UMP | cytosol | - | g.27495.CDS.3043 | -
URIK9: uridine kinase (dTTP:Uridine) | dTTP + Uridine -> dTDP + H+ + UMP | cytosol | - | g.27495.CDS.3043 | -
YUMPS: yUMP synthetase | alpha-D-Ribose 5-phosphate + uracil <-> H2O + Pseudouridine 5-phosphate | cytosol | - | (g.27495.CDS.1547 and g.27495.CDS.5780) or (unknown gene and g.27495.CDS.2760 and (g.27495.CDS.2092 or g.27495.CDS.39) and unknown genes and g.27495.CDS.697) | -

Genes: 743719.3.peg.2349, 743719.3.peg.2351, 743719.3.peg.2352, 743719.3.peg.6087, g.27495.CDS.223, 743719.3.peg.565, 743719.3.peg.2350, 743719.3.peg.2353, 743719.3.peg.2354, g.27495.CDS.3043, g.27495.CDS.1547, g.27495.CDS.5780, g.27495.CDS.2760, g.27495.CDS.2092, g.27495.CDS.39, g.27495.CDS.697